De Novo Triacylglycerol Biosynthesis TG(22:1(13Z)/18:0/24:1(15Z)) (PW157642)

Organism: Bos taurus
Category: Metabolic
Propagated by homology from PW024317

Reactions among these elements:
1. Dihydroxyacetone phosphate + NADH => Glycerol 3-phosphate + NAD; catalysed by Glycerol-3-phosphate dehydrogenase [NAD(+)], cytoplasmic (GPD1)
2. Erucoyl-CoA + Glycerol 3-phosphate => Coenzyme A + LysoPA(22:1(13Z)/0:0); catalysed by Glycerol-3-phosphate acyltransferase (GNPAT)
3. LysoPA(22:1(13Z)/0:0) + Stearoyl-CoA => Coenzyme A + PA(22:1(13Z)/18:0); catalysed by 1-Acyl-sn-glycerol-3-phosphate acyltransferase
4. PA(22:1(13Z)/18:0) + Water => DG(22:1(13Z)/18:0/0:0) + Phosphate; catalysed by Phosphatidate phosphatase
5. DG(22:1(13Z)/18:0/0:0) + Nervonoyl-CoA => TG(22:1(13Z)/18:0/24:1(15Z)) + Coenzyme A; catalysed by Diacylglycerol O-acyltransferase

Proteins:
Glycerol-3-phosphate dehydrogenase [NAD(+)], cytoplasmic (GPD1, Q5EA88)

Metabolites:
Coenzyme A; DG(22:1(13Z)/18:0/0:0); Dihydroxyacetone phosphate; Erucoyl-CoA; Glycerol 3-phosphate; Hydrogen Ion; LysoPA(22:1(13Z)/0:0); NAD; NADH; Nervonoyl-CoA; PA(22:1(13Z)/18:0); Phosphate; Stearoyl-CoA; TG(22:1(13Z)/18:0/24:1(15Z)); Water

Summary:
A triglyceride (TG, triacylglycerol, TAG, or triacylglyceride) is an ester derived from glycerol and three fatty acids. Triglycerides are the main constituents of body fat in humans and other animals, as well as vegetable fat. They are also present in the blood to enable the bidirectional transference of adipose fat and blood glucose from the liver, and are a major component of human skin oils. (Wikipedia) De novo biosynthesis of triglycerides is also known as the phosphatidic acid pathway, and it is mainly associated with the liver and adipose tissue. All membrane-localized enzymes are coloured dark green in the image. First, dihydroxyacetone phosphate (or glycerone phosphate) from glycolysis is used by the cytosolic enzyme glycerol-3-phosphate dehydrogenase [NAD(+)] to synthesize sn-glycerol 3-phosphate. Second, the mitochondrial outer membrane enzyme glycerol-3-phosphate acyltransferase esterifies an acyl-group to the sn-1 position of sn-glycerol 3-phosphate to form 1-acyl-sn-glycerol 3-phosphate (lysophosphatidic acid or LPA). The next three steps are localized to the endoplasmic reticulum membrane. The enzyme 1-acyl-sn-glycerol-3-phosphate acyltransferase converts LPA into phosphatidic acid (1,2-diacyl-sn-glycerol 3-phosphate) by esterifying an acyl-group to the sn-2 position of the glycerol backbone. Next, magnesium-dependent phosphatidate phosphatase catalyzes the conversion of phosphatidic acid into diacylglycerol. Last, the enzyme diacylglycerol O-acyltransferase synthesizes triacylglycerol from diacylglycerol and a fatty acyl-CoA.